Pathway: Acarbose and validamycin biosynthesis - Streptomyces sp. CdTB01
KEGG pathway scx00525
Organism: Streptomyces sp. CdTB01 (Prokaryotes > Bacteria > Actinomycetota > Streptomyces)
The steps and any description are KEGG's general ones. This genome's genes are matched to them by orthology.
Class: Metabolism > Biosynthesis of other secondary metabolites

Reactions
* Acarbose => Acarbose 7IV-phosphate. ATP + Acarbose <=> ADP + Acarbose 7IV-phosphate (R11184, EC 2.7.1.187). Catalysed by acarbose 7IV-phosphotransferase: AS200_09110.
* D-Glucose 1-phosphate => dTDP-glucose. dTTP + D-Glucose 1-phosphate <=> Diphosphate + dTDP-glucose (R02328, EC 2.7.7.24). Catalysed by glucose-1-phosphate thymidylyltransferase: AS200_01185, AS200_07375, AS200_43750.
* dTDP-glucose => dTDP-4-oxo-6-deoxy-D-glucose. dTDP-glucose <=> dTDP-4-oxo-6-deoxy-D-glucose + H2O (R06513, EC 4.2.1.46). Catalysed by dTDP-glucose 4,6-dehydratase: AS200_01285, AS200_02150, AS200_06060, AS200_22740, AS200_43745.
